# Nicotinate and nicotinamide metabolism - Bifidobacterium adolescentis 22L
KEGG pathway badl00760
Organism: Bifidobacterium adolescentis 22L (Prokaryotes > Bacteria > Actinomycetota > Bifidobacterium)
Genes are placed on KEGG's reference pathway by orthology. The organism may not use every step.
Class: Metabolism > Metabolism of cofactors and vitamins

## Reactions
  Nicotinate D-ribonucleotide <=> Deamino-NAD+. ATP + Nicotinate D-ribonucleotide <=> Diphosphate + Deamino-NAD+ (R03005, EC 2.7.7.18). Catalysed by nicotinate-nucleotide adenylyltransferase: BADO_0947.
  Deamino-NAD+ => NAD+. ATP + Deamino-NAD+ + L-Glutamine + H2O <=> AMP + Diphosphate + NAD+ + L-Glutamate (R00257, EC 6.3.5.1). Catalysed by NAD+ synthase (glutamine-hydrolysing): BADO_1046.
  Nicotinate D-ribonucleotide <=> Nicotinate. Nicotinate D-ribonucleotide + Diphosphate + ADP + Orthophosphate <=> Nicotinate + 5-Phospho-alpha-D-ribose 1-diphosphate + ATP + H2O + H+ (R01724, EC 6.3.4.21). Catalysed by nicotinate phosphoribosyltransferase: BADO_0236.
  Deamino-NAD+ => Nicotinate D-ribonucleotide. Deamino-NAD+ + H2O <=> AMP + Nicotinate D-ribonucleotide (R03004, EC 3.6.1.22). Catalysed by NAD+ diphosphatase: BADO_1381.
  NAD+ => Nicotinamide D-ribonucleotide. NAD+ + H2O <=> AMP + Nicotinamide D-ribonucleotide (R00103, EC 3.6.1.22). Catalysed by NAD+ diphosphatase: BADO_1381.
  Nicotinamide D-ribonucleotide <=> NAD+. ATP + Nicotinamide D-ribonucleotide <=> Diphosphate + NAD+ (R00137, EC 2.7.7.18). Catalysed by nicotinate-nucleotide adenylyltransferase: BADO_0947.
  NAD+ => NADP+. ATP + NAD+ <=> ADP + NADP+ (R00104, EC 2.7.1.23). Catalysed by NAD+ kinase: BADO_0973.
  NAD+ => Nicotinamide. NAD+ + Histone N6-acetyl-L-lysine + H2O <=> Nicotinamide + Histone-L-lysine + O-Acetyl-ADP-ribose + H+ (R10633, EC 2.3.1.286). Catalysed by NAD-dependent protein deacetylase/lipoamidase: BADO_1675.
  NAD+ => Nicotinamide. NAD+ + Protein N6-acetyl-L-lysine + H2O <=> Nicotinamide + Protein lysine + O-Acetyl-ADP-ribose + H+ (R10634, EC 2.3.1.286). Catalysed by NAD-dependent protein deacetylase/lipoamidase: BADO_1675.
  NAD+ <=> NADP+. NADPH + NAD+ + H+ <=> NADP+ + NADH + H+ (R13176, EC 7.1.1.1). Catalysed by proton-translocating NAD(P)+ transhydrogenase subunit alpha: BADO_0771, BADO_0772; proton-translocating NAD(P)+ transhydrogenase subunit beta: BADO_0773.
  Nicotinamide D-ribonucleotide => Nicotinate D-ribonucleotide. Nicotinamide D-ribonucleotide + H2O <=> Nicotinate D-ribonucleotide + Ammonia (R02322, EC 3.5.1.42). Catalysed by nicotinamide-nucleotide amidase: BADO_1079.
